One subsystem of CAKI_1_Zielinski_2017_core (PhysiCelldFBA/dfba_sbml_models), a genome-scale metabolic model of Homo sapiens: 8 reactions and 9 genes.
The model file names no subsystems; reactions are grouped by the subsystem or pathway that their identifiers have in BiGG, VMH, KEGG or MetaCyc, so a group may be only a fragment of its pathway.

1. glucose 6-phosphate dehydrogenase, EC 1.1.1.363, 1.1.1.49
   D-Glucose 6-phosphate + NADP+ → 6-phospho-D-glucono-1,5-lactone + H+ + NADPH  (cytosol)
   Genes: G6PD

2. 6-phosphogluconolactonase, EC 3.1.1.31
   6-phospho-D-glucono-1,5-lactone + H2O → 6-Phospho-D-gluconate + H+  (cytosol)
   Genes: PGLS

3. Phosphogluconate Dehydrogenase
   3 6-Phospho-D-gluconate + 3 NADP+ → 3 CO2 + 3 NADPH + 3 D-Ribulose 5-phosphate  (cytosol)
   Genes: PGD

4. ribulose 5-phosphate 3-epimerase, EC 5.1.3.1
   D-Ribulose 5-phosphate ⇌ D-Xylulose 5-phosphate  (cytosol)
   Genes: RPE or RPE

5. transketolase, EC 2.2.1.1
   alpha-D-Ribose 5-phosphate + D-Xylulose 5-phosphate ⇌ Glyceraldehyde 3-phosphate + Sedoheptulose 7-phosphate  (cytosol)
   Genes: TKT or TKTL1 or TKTL2

6. transaldolase, EC 2.2.1.2
   Glyceraldehyde 3-phosphate + Sedoheptulose 7-phosphate ⇌ D-Erythrose 4-phosphate + D-Fructose 6-phosphate  (cytosol)
   Genes: TALDO1

7. transketolase, EC 2.2.1.1
   D-Erythrose 4-phosphate + D-Xylulose 5-phosphate ⇌ D-Fructose 6-phosphate + Glyceraldehyde 3-phosphate  (cytosol)
   Genes: TKT or TKTL1 or TKTL2

8. ribose-5-phosphate isomerase, EC 5.3.1.6
   alpha-D-Ribose 5-phosphate ⇌ D-Ribulose 5-phosphate  (cytosol)
   Genes: RPIA

Genes: G6PD, PGLS, RPE, RPIA, TALDO1, TKT, TKTL1, TKTL2, PGD

Subsystem: Pentose phosphate pathway